Fatty acid biosynthesis in Gardnerella vaginalis
Subsystem of 2702.476 (emmamglass/bacterialvaginosis_interactions), a genome-scale metabolic model of Gardnerella vaginalis. It holds 33 reactions and 5 genes.
The model file names no subsystems; reactions are grouped by the subsystem or pathway that their identifiers have in BiGG, VMH, KEGG or MetaCyc, so a group may be only a fragment of its pathway.
Identifiers like gvg:HMPREF0421_21230 are KEGG genes, often of other species, which seem to stand in for this genome's matching genes.

1. ACCOACr (rxn38011_c), EC 6.4.1.2
   ATP + Acetyl-CoA + H2CO3 -> Malonyl-CoA + ADP + Phosphate + H+  (cytosol)
   Genes: gvg:HMPREF0421_21230

2. FabD (rxn30156_c), EC 2.3.1.39, 2.3.1.85, 2.3.1.86
   H+ + Malonyl-CoA + ACP <-> CoA + Malonyl-acyl-carrierprotein-  (cytosol)
   Genes: gvg:HMPREF0421_21228

3. 3-oxoacyl-[acyl-carrier-protein] synthase (rxn31276_c), EC 2.3.1.179, 2.3.1.180, 2.3.1.41
   Myristoyl-ACP + Malonyl-acyl-carrierprotein- <-> 3-oxohexadecanoyl-acp + ACP + CO2  (cytosol)
   Genes: gvg:HMPREF0421_21228

4. (3R)-3-Hydroxypalmitoyl-[acyl-carrier-protein]:NADP+ oxidoreductase (rxn31257_c), EC 1.1.1.100, 2.3.1.85, 2.3.1.86
   R-3-hydroxypalmitoyl-acyl-carrierprotein- + NADP + 2 H+ <-> NADPH + 3-oxohexadecanoyl-acp  (cytosol)
   Genes: gvg:HMPREF0421_21228

5. Acetoacetyl-[Acyl-Carrier Protein] Synthase (rxn37965_c), EC 2.3.1.179, 2.3.1.180, 2.3.1.41
   Acetyl-ACP + Malonyl-acyl-carrierprotein- <-> Acetoacetyl-ACP + CO2 + ACP  (cytosol)
   Genes: gvg:HMPREF0421_21228

6. (3R)-3-Hydroxybutanoyl-[acyl-carrier protein]:NADP+ oxidoreductase (rxn31254_c), EC 1.1.1.100, 2.3.1.85, 2.3.1.86
   (R)-3-Hydroxybutanoyl-[acyl-carrier protein] + NADP <-> NADPH + Acetoacetyl-ACP  (cytosol)
   Genes: gvg:HMPREF0421_21228

7. 3-Oxoacyl-[Acyl-Carrier-Protein] Synthase Homolog (rxn30096_c), EC 2.3.1.-, 2.3.1.179, 2.3.1.41
   hexadecanoyl-acp + H+ + Malonyl-acyl-carrierprotein- <-> 3-Oxostearoyl-[acp] + CO2 + ACP  (cytosol)
   Genes: gvg:HMPREF0421_21228

8. Beta-Ketoacyl-Acp Synthetase (rxn38490_c), EC 2.3.1.179, 2.3.1.180, 2.3.1.41
   Dodecanoyl-ACP + Malonyl-acyl-carrierprotein- <-> CO2 + 3-oxotetradecanoyl-acp + ACP  (cytosol)
   Genes: gvg:HMPREF0421_21228

9. 3-Oxo-Meristoyl-[Acyl-Carrier Protein] Reductase (rxn38492_c), EC 1.1.1.100, 2.3.1.85, 2.3.1.86
   HMA + NADP <-> 3-oxotetradecanoyl-acp + NADPH  (cytosol)
   Genes: gvg:HMPREF0421_21228

10. 3-oxo-dodecanoyl-[acyl-carrier protein] synthase (rxn38487_c), EC 2.3.1.179, 2.3.1.180, 2.3.1.41
   Decanoyl-ACP + Malonyl-acyl-carrierprotein- <-> CO2 + 3-oxododecanoyl-acp + ACP  (cytosol)
   Genes: gvg:HMPREF0421_21228

11. 3-Oxo-Dodecanoyl-[Acyl-Carrier Protein] Reductase (rxn38489_c), EC 1.1.1.100, 2.3.1.85, 2.3.1.86
   D-3-Hydroxydodecanoyl-[acp] + NADP <-> 3-oxododecanoyl-acp + NADPH  (cytosol)
   Genes: gvg:HMPREF0421_21228

12. 3-oxo-decanoyl-[acyl-carrier protein] synthase (rxn38486_c), EC 2.3.1.179, 2.3.1.180, 2.3.1.41
   Octanoyl-ACP + Malonyl-acyl-carrierprotein- <-> 3-oxodecanoyl-acp + CO2 + ACP  (cytosol)
   Genes: gvg:HMPREF0421_21228

13. (3R)-3-Hydroxydecanoyl-[acyl-carrier-protein]:NADP+ oxidoreductase (rxn31255_c), EC 1.1.1.100, 2.3.1.85, 2.3.1.86
   (R)-3-Hydroxydecanoyl-[acyl-carrier protein] + NADP <-> NADPH + H+ + 3-oxodecanoyl-acp  (cytosol)
   Genes: gvg:HMPREF0421_21228

14. 3-oxoacyl-[acyl-carrier-protein] synthase III, beta-ketoacyl-ACP synthase III / 3-ketoacyl-acyl carrier protein synthase III (KAS III) (rxn31225_c), EC 2.3.1.179, 2.3.1.180, 2.3.1.38
   Acetyl-CoA + ACP <-> CoA + Acetyl-ACP  (cytosol)
   Genes: gvg:HMPREF0421_21228

15. 3-oxo-hexanoyl-[acyl-carrier protein] synthase (rxn38482_c), EC 2.3.1.179, 2.3.1.180, 2.3.1.41
   Butyryl-ACP + Malonyl-acyl-carrierprotein- <-> 3-Oxohexanoyl-[acp] + CO2 + ACP  (cytosol)
   Genes: gvg:HMPREF0421_21228

16. 3-Hydroxyhexanoyl-[Acyl-Carrier Protein] Reductase (rxn38484_c), EC 1.1.1.100, 2.3.1.85, 2.3.1.86
   NADP + D-3-Hydroxyhexanoyl-[acp] <-> NADPH + 3-Oxohexanoyl-[acp]  (cytosol)
   Genes: gvg:HMPREF0421_21228

17. 3-oxo-octanoyl-[acyl-carrier protein] synthase (rxn38485_c), EC 2.3.1.179, 2.3.1.180, 2.3.1.41
   H+ + Hexanoyl-ACP + Malonyl-acyl-carrierprotein- <-> CO2 + 3-oxooctanoyl-acp + ACP  (cytosol)
   Genes: gvg:HMPREF0421_21228

18. (3R)-3-Hydroxyoctanoyl-[acyl-carrier-protein]:NADP+ oxidoreductase (rxn31256_c), EC 1.1.1.100, 2.3.1.85, 2.3.1.86
   (R)-3-Hydroxyoctanoyl-[acyl-carrier protein] + NADP <-> 3-oxooctanoyl-acp + NADPH + H+  (cytosol)
   Genes: gvg:HMPREF0421_21228

19. Trans Dodec-2-Enoyl-[Acp] Reductase (rxn25749_c), EC 1.3.1.9, 2.3.1.86
   Dodecanoyl-ACP + NAD <-> (2E)-Dodecenoyl-[acp] + NADH + 2 H+  (cytosol)
   Genes: gvg:HMPREF0421_21228

20. Fatty-Acid Synthase (rxn31325_c), EC 2.3.1.85, 2.3.1.86, 4.2.1.58
   D-3-Hydroxydodecanoyl-[acp] <-> H2O + (2E)-Dodecenoyl-[acp]  (cytosol)
   Genes: gvg:HMPREF0421_21228

21. 2enoyl-acp reductase (c10:0) (rxn31272_c), EC 1.3.1.9, 2.3.1.86
   Decanoyl-ACP + NAD <-> (2E)-Decenoyl-[acp] + NADH + 2 H+  (cytosol)
   Genes: gvg:HMPREF0421_21228

22. Fatty-Acid Synthase (rxn31324_c), EC 2.3.1.85, 2.3.1.86, 4.2.1.58
   (R)-3-Hydroxydecanoyl-[acyl-carrier protein] <-> H2O + H+ + (2E)-Decenoyl-[acp]  (cytosol)
   Genes: gvg:HMPREF0421_21228

23. Fatty-Acid Synthase (rxn31323_c), EC 2.3.1.85, 2.3.1.86, 4.2.1.58
   (R)-3-Hydroxyoctanoyl-[acyl-carrier protein] <-> (2E)-Octenoyl-[acp] + H2O  (cytosol)
   Genes: gvg:HMPREF0421_21228

24. Trans Oct-2-Enoyl-[Acp] Reductase (rxn25746_c), EC 1.3.1.9, 2.3.1.86
   Octanoyl-ACP + NAD <-> NADH + H+ + (2E)-Octenoyl-[acp]  (cytosol)
   Genes: gvg:HMPREF0421_21228

25. Fatty-Acid Synthase (rxn31326_c), EC 2.3.1.85, 2.3.1.86, 4.2.1.59
   HMA <-> (2E)-Tetradecenoyl-[acp] + H2O  (cytosol)
   Genes: gvg:HMPREF0421_21228

26. C-acyltransferase(decarboxylating, oxoacyl- and enoyl-reducing) (rxn31275_c), EC 1.3.1.9, 2.3.1.86
   NAD + Myristoyl-ACP <-> NADH + 2 H+ + (2E)-Tetradecenoyl-[acp]  (cytosol)
   Genes: gvg:HMPREF0421_21228

27. 2enoyl-acp reductase (c16:0) (rxn31277_c), EC 1.3.1.9, 2.3.1.86
   NAD + hexadecanoyl-acp <-> (2E)-Hexadecenoyl-[acp] + NADH + H+  (cytosol)
   Genes: gvg:HMPREF0421_21228

28. Fatty-Acid Synthase (rxn31327_c), EC 2.3.1.85, 2.3.1.86, 4.2.1.61
   2 H+ + R-3-hydroxypalmitoyl-acyl-carrierprotein- <-> H2O + (2E)-Hexadecenoyl-[acp]  (cytosol)
   Genes: gvg:HMPREF0421_21228

29. Trans Hex-2-Enoyl-[Acp]-Reductase (rxn25745_c), EC 1.3.1.9, 2.3.1.86
   Hexanoyl-ACP + NAD <-> (2E)-Hexenoyl-[acp] + NADH + H+  (cytosol)
   Genes: gvg:HMPREF0421_21228

30. Fatty-Acid Synthase (rxn31322_c), EC 2.3.1.85, 2.3.1.86, 4.2.1.58
   D-3-Hydroxyhexanoyl-[acp] <-> H2O + (2E)-Hexenoyl-[acp]  (cytosol)
   Genes: gvg:HMPREF0421_21228

31. 2enoyl-acp reductase (c4:0) (rxn31253_c), EC 1.3.1.9, 2.3.1.86
   Butyryl-ACP + NAD <-> But-2-enoyl-[acyl-carrier protein] + NADH + 2 H+  (cytosol)
   Genes: gvg:HMPREF0421_21228

32. Crotonoyl-[Acyl-Carrier-Protein] Hydratase (rxn31321_c), EC 4.2.1.58
   (R)-3-Hydroxybutanoyl-[acyl-carrier protein] <-> H2O + But-2-enoyl-[acyl-carrier protein]  (cytosol)
   Genes: gvg:HMPREF0421_21228

33. Acyl-Coenzyme A Ligase (rxn37337_c), EC 6.2.1.3
   Palmitate + ATP + CoA -> Palmitoyl-CoA + PPi + AMP + H+  (cytosol)
   Genes: gvh:HMPREF9231_0834 or gvg:HMPREF0421_20952 or gvg:HMPREF0421_20805

Genes: gvg:HMPREF0421_21230, gvg:HMPREF0421_21228, gvh:HMPREF9231_0834, gvg:HMPREF0421_20952, gvg:HMPREF0421_20805